# Phenylalanine, tyrosine and tryptophan biosynthesis - Lentilactobacillus buchneri NRRL B-30929
KEGG pathway lbh00400
Organism: Lentilactobacillus buchneri NRRL B-30929 (Prokaryotes > Bacteria > Bacilli > Lentilactobacillus)
Genes are placed on KEGG's reference pathway by orthology. The organism may not use every step.
Class: Metabolism > Amino acid metabolism

[Tryptophan biosynthesis, chorismate => tryptophan (module M00023, complete in this genome)]
1) Chorismate => Anthranilate. Chorismate + Ammonia <=> Anthranilate + Pyruvate + H2O (R00985, EC 4.1.3.27). Catalysed by anthranilate synthase component I: Lbuc_2345; anthranilate synthase component II: Lbuc_2346. Alternatively: Chorismate + L-Glutamine <=> Anthranilate + Pyruvate + L-Glutamate (R00986, EC 4.1.3.27). Catalysed by anthranilate synthase component I: Lbuc_2345; anthranilate synthase component II: Lbuc_2346.
2) Anthranilate <=> N-(5-Phospho-D-ribosyl)anthranilate. N-(5-Phospho-D-ribosyl)anthranilate + Diphosphate <=> Anthranilate + 5-Phospho-alpha-D-ribose 1-diphosphate (R01073, EC 2.4.2.18). Catalysed by anthranilate phosphoribosyltransferase: Lbuc_2204.
3) N-(5-Phospho-D-ribosyl)anthranilate <=> 1-(2-Carboxyphenylamino)-1-deoxy-D-ribulose 5-phosphate (R03509, EC 5.3.1.24). Catalysed by phosphoribosylanthranilate isomerase: Lbuc_2206.
4) 1-(2-Carboxyphenylamino)-1-deoxy-D-ribulose 5-phosphate <=> Indoleglycerol phosphate. 1-(2-Carboxyphenylamino)-1-deoxy-D-ribulose 5-phosphate <=> Indoleglycerol phosphate + CO2 + H2O (R03508, EC 4.1.1.48). Catalysed by indole-3-glycerol phosphate synthase: Lbuc_2205.
5) Indoleglycerol phosphate <=> L-Tryptophan. L-Serine + Indoleglycerol phosphate <=> L-Tryptophan + D-Glyceraldehyde 3-phosphate + H2O (R02722, EC 4.2.1.20). Catalysed by tryptophan synthase alpha chain: Lbuc_2208; tryptophan synthase beta chain: Lbuc_2207.

[Shikimate pathway, phosphoenolpyruvate + erythrose-4P => chorismate (module M00022, partly present)]
1) Phosphoenolpyruvate + D-Erythrose 4-phosphate => 2-Dehydro-3-deoxy-D-arabino-heptonate 7-phosphate. Phosphoenolpyruvate + D-Erythrose 4-phosphate + H2O <=> 2-Dehydro-3-deoxy-D-arabino-heptonate 7-phosphate + Orthophosphate (R01826, EC 2.5.1.54). Catalysed by 3-deoxy-7-phosphoheptulonate synthase: Lbuc_2344.
2) 2-Dehydro-3-deoxy-D-arabino-heptonate 7-phosphate => 3-Dehydroquinate. 2-Dehydro-3-deoxy-D-arabino-heptonate 7-phosphate <=> 3-Dehydroquinate + Orthophosphate (R03083, EC 4.2.3.4). Catalysed by 3-dehydroquinate synthase: Lbuc_2343.
3) 3-Dehydroquinate <=> 3-Dehydroshikimate. 3-Dehydroquinate <=> 3-Dehydroshikimate + H2O (R03084, EC 4.2.1.10). Catalysed by 3-dehydroquinate dehydratase I: Lbuc_0236.
4) 3-Dehydroshikimate <=> Shikimate. Reaction R02413. No gene is listed for this step.
5) Shikimate => Shikimate 3-phosphate. ATP + Shikimate <=> ADP + Shikimate 3-phosphate (R02412, EC 2.7.1.71). Catalysed by shikimate kinase: Lbuc_0244.
6) Shikimate 3-phosphate <=> 5-O-(1-Carboxyvinyl)-3-phosphoshikimate. Phosphoenolpyruvate + Shikimate 3-phosphate <=> Orthophosphate + 5-O-(1-Carboxyvinyl)-3-phosphoshikimate (R03460, EC 2.5.1.19). Catalysed by 3-phosphoshikimate 1-carboxyvinyltransferase: Lbuc_0242.
7) 5-O-(1-Carboxyvinyl)-3-phosphoshikimate => Chorismate. 5-O-(1-Carboxyvinyl)-3-phosphoshikimate <=> Chorismate + Orthophosphate (R01714, EC 4.2.3.5). Catalysed by chorismate synthase: Lbuc_0241.

[Phenylalanine biosynthesis, chorismate => phenylpyruvate => phenylalanine (module M00024, partly present)]
1) Chorismate <=> Prephenate (R01715, EC 5.4.99.5). Catalysed by chorismate mutase: Lbuc_0240; chorismate mutase: Lbuc_2308.
2) Prephenate => Phenylpyruvate. Prephenate <=> Phenylpyruvate + H2O + CO2 (R01373, EC 4.2.1.51). Catalysed by prephenate dehydratase: Lbuc_0182.
3) Phenylpyruvate <=> L-Phenylalanine. L-Phenylalanine + 2-Oxoglutarate <=> Phenylpyruvate + L-Glutamate (R00694, EC 2.6.1.9). Catalysed by histidinol-phosphate aminotransferase: Lbuc_0718, Lbuc_1791.

[Tyrosine biosynthesis, chorismate => HPP => tyrosine (module M00025, partly present)]
1) Chorismate <=> Prephenate. Reaction R01715 (Lbuc_0240, Lbuc_2308), as in step 1 of module M00024.
2) Prephenate <=> 3-(4-Hydroxyphenyl)pyruvate. Prephenate + NAD+ <=> 3-(4-Hydroxyphenyl)pyruvate + CO2 + NADH + H+ (R01728, EC 1.3.1.12). Catalysed by prephenate dehydrogenase: Lbuc_0243.
3) 3-(4-Hydroxyphenyl)pyruvate <=> L-Tyrosine. L-Tyrosine + 2-Oxoglutarate <=> 3-(4-Hydroxyphenyl)pyruvate + L-Glutamate (R00734, EC 2.6.1.9). Catalysed by histidinol-phosphate aminotransferase: Lbuc_0718, Lbuc_1791.

[Further reactions]
L-Arogenate => L-Phenylalanine. L-Arogenate <=> L-Phenylalanine + H2O + CO2 (R00691, EC 4.2.1.51). Catalysed by prephenate dehydratase: Lbuc_0182.
Indoleglycerol phosphate <=> Indole. Indoleglycerol phosphate <=> Indole + D-Glyceraldehyde 3-phosphate (R02340, EC 4.2.1.20). Catalysed by tryptophan synthase alpha chain: Lbuc_2208; tryptophan synthase beta chain: Lbuc_2207.
Indole => L-Tryptophan. L-Serine + Indole <=> L-Tryptophan + H2O (R00674, EC 4.2.1.20). Catalysed by tryptophan synthase alpha chain: Lbuc_2208; tryptophan synthase beta chain: Lbuc_2207.

[Modules complete in this genome]
Tryptophan biosynthesis, chorismate => tryptophan (M00023)
